One subsystem of Path2Models BMID000000140698, a genome-scale metabolic model of Blochmannia pennsylvanicus (strain BPEN): 2 reactions and 2 genes.
The model assigns no subsystems; reactions are grouped by the KEGG pathway of their KEGG reaction, so a group may be only a fragment of its pathway. Arrows are two-way because the pipeline did not curate directions.

- H2O + 1D-myo-inositol 3-phosphate(2-) <-> myo-inositol + phosphate in the intracellular. 1D-myo-Inositol 3-phosphate phosphohydrolase (EC 3.1.3.25), encoded by BPEN_555.
- beta-D-glucose 6-phosphate(2-) <-> alpha-D-glucose 1-phosphate(2-) in the intracellular. alpha-D-Glucose 1-phosphate 1,6-phosphomutase (EC 5.4.2.2, 5.4.2.5), encoded by BPEN_335.

Genes: BPEN_555, BPEN_335

Subsystem: Streptomycin biosynthesis